Pathway: Nicotinate and nicotinamide metabolism - Synechocystis sp. PCC 6803 PCC-P
KEGG pathway syq00760
Organism: Synechocystis sp. PCC 6803 PCC-P (Prokaryotes > Bacteria > Cyanobacteriota > Synechocystis)
Derived from the reference map by orthology, which does not show that the pathway is active here.
Class: Metabolism > Metabolism of cofactors and vitamins

NAD biosynthesis, aspartate => quinolinate => NAD (module M00115, complete in this genome)
(1) L-Aspartate => Iminoaspartate. L-Aspartate + Oxygen <=> Iminoaspartate + Hydrogen peroxide (R00481, EC 1.4.3.16). Catalysed by L-aspartate oxidase: nadB (SYNPCCP_2963).
(2) Iminoaspartate => Quinolinate. Quinolinate + 2 H2O + Orthophosphate <=> Iminoaspartate + Glycerone phosphate (R04292, EC 2.5.1.72). Catalysed by quinolinate synthase: nadA (SYNPCCP_2979).
(3) Quinolinate => Nicotinate D-ribonucleotide. Nicotinate D-ribonucleotide + Diphosphate + CO2 <=> Quinolinate + 5-Phospho-alpha-D-ribose 1-diphosphate (R03348, EC 2.4.2.19). Catalysed by nicotinate-nucleotide pyrophosphorylase (carboxylating): nadC (SYNPCCP_1820).
(4) Nicotinate D-ribonucleotide <=> Deamino-NAD+. ATP + Nicotinate D-ribonucleotide <=> Diphosphate + Deamino-NAD+ (R03005, EC 2.7.7.1, 2.7.7.18). Catalysed by nicotinate-nucleotide adenylyltransferase: nadD (SYNPCCP_0697); bifunctional NMN adenylyltransferase/nudix hydrolase: slr0787 (SYNPCCP_2728).
(5) Deamino-NAD+ => NAD+. ATP + Deamino-NAD+ + L-Glutamine + H2O <=> AMP + Diphosphate + NAD+ + L-Glutamate (R00257, EC 6.3.5.1). Catalysed by NAD+ synthase (glutamine-hydrolysing): nadE (SYNPCCP_1810).

Further reactions
* Succinate semialdehyde => Succinate. Succinate semialdehyde + NAD+ + H2O <=> Succinate + NADH + H+ (R00713, EC 1.2.1.16). Catalysed by succinate-semialdehyde dehydrogenase / glutarate-semialdehyde dehydrogenase: gabD (SYNPCCP_2124).
* Succinate semialdehyde => Succinate. Succinate semialdehyde + NADP+ + H2O <=> Succinate + NADPH + H+ (R00714, EC 1.2.1.16, 1.2.1.79). Catalysed by succinate-semialdehyde dehydrogenase / glutarate-semialdehyde dehydrogenase: gabD.
* Nicotinate D-ribonucleotide => Nicotinate D-ribonucleoside. Nicotinate D-ribonucleotide + H2O <=> Nicotinate D-ribonucleoside + Orthophosphate (R03346, EC 3.1.3.5). Catalysed by 5'/3'-nucleotidase: surE (SYNPCCP_0905), surE (SYNPCCP_3120); 5'-nucleotidase / UDP-sugar diphosphatase: slr0306 (SYNPCCP_2708).
* Nicotinamide D-ribonucleotide <=> NAD+. ATP + Nicotinamide D-ribonucleotide <=> Diphosphate + NAD+ (R00137, EC 2.7.7.1, 2.7.7.18). Catalysed by nicotinate-nucleotide adenylyltransferase: nadD; bifunctional NMN adenylyltransferase/nudix hydrolase: slr0787.
* NAD+ => NADP+. ATP + NAD+ <=> ADP + NADP+ (R00104, EC 2.7.1.23). Catalysed by NAD+ kinase: slr0400 (SYNPCCP_1957), ppnK (SYNPCCP_1445).
* NAD+ <=> NADP+. NADPH + NAD+ + H+ <=> NADP+ + NADH + H+ (R13176, EC 7.1.1.1). Catalysed by proton-translocating NAD(P)+ transhydrogenase subunit alpha: pntA (SYNPCCP_0961); proton-translocating NAD(P)+ transhydrogenase subunit beta: pntB (SYNPCCP_0965).
* Nicotinamide D-ribonucleotide <=> Nicotinamide. Nicotinamide D-ribonucleotide + Diphosphate <=> Nicotinamide + 5-Phospho-alpha-D-ribose 1-diphosphate (R01271, EC 2.4.2.12). Catalysed by nicotinamide phosphoribosyltransferase: slr0788 (SYNPCCP_2729).
* Nicotinamide D-ribonucleotide => Nicotinamide-beta-riboside. Nicotinamide D-ribonucleotide + H2O <=> Nicotinamide-beta-riboside + Orthophosphate (R02323, EC 3.1.3.5). Catalysed by 5'/3'-nucleotidase: surE; 5'-nucleotidase / UDP-sugar diphosphatase: slr0306.

Modules complete in this genome
* NAD biosynthesis, aspartate => quinolinate => NAD (M00115)
